inosine-5'-phosphate biosynthesis III in Parasutterella excrementihominis YIT 11859
Subsystem of Generated by homology with MetaCyc database (JunGeng/Microbiota-D3), a genome-scale metabolic model of Parasutterella excrementihominis YIT 11859. It holds 4 reactions and 4 genes.

1. inosine monophosphate cyclohydrolase;IMP cyclohydrolase, EC 3.5.4.10
   IMP + H2O <=> 5-formamido-1-(5-phospho-D-ribosyl)-imidazole-4-carboxamide  (system)
   Genes: WP_008810163.1

2. N5-carboxyaminoimidazole ribonucleotide mutase, EC 5.4.99.18
   N5-carboxyaminoimidazole ribonucleotide => 5-amino-1-(5-phospho-D-ribosyl)imidazole-4-carboxylate  (system)
   Genes: purE [WP_008810729.1]
   Evidence: PMID 8117684

3. phosphoribosylaminoimidazole-succinocarboxamide synthase;phosphoribosylamidoimidazole-succinocarboxamide synthetase, EC 6.3.2.6
   ATP + L-aspartate + 5-amino-1-(5-phospho-D-ribosyl)imidazole-4-carboxylate => ADP + 5'-phosphoribosyl-4-(N-succinocarboxamide)-5-aminoimidazole + H+ + phosphate  (system)
   Genes: HMPREF9439_RS02095 [WP_008863513.1]

4. adenylosuccinate lyase;SAICAR lyase;5'-phosphoribosyl-4-(N-succinocarboxamide)-5-aminoimidazole lyase, EC 4.3.2.2
   5'-phosphoribosyl-4-(N-succinocarboxamide)-5-aminoimidazole <=> 5-amino-1-(5-phospho-D-ribosyl)imidazole-4-carboxamide + fumarate  (system)
   Genes: purB [WP_008810918.1] or purB [WP_008863506.1]